Pathway: Nucleotide excision repair - Gluconacetobacter diazotrophicus PA1 5 (JGI)
KEGG pathway gdj03420
Organism: Gluconacetobacter diazotrophicus PA1 5 (JGI) (Prokaryotes > Bacteria > Alphaproteobacteria > Gluconacetobacter)
Derived from the reference map by orthology, which does not show that the pathway is active here.
Class: Genetic Information Processing > Replication and repair

[Genes]
* Gdia_0109: transcription-repair coupling factor [K03723; EC 5.6.2.4]
* Gdia_0538: excinuclease ABC, A subunit [K03701]
* Gdia_0325: excinuclease ABC, B subunit [K03702]
* Gdia_0046: excinuclease ABC, C subunit [K03703]
* Gdia_0211: UvrD/REP helicase [K03657; EC 5.6.2.4]
* Gdia_2846: DNA polymerase I [K02335; EC 2.7.7.7]
* Gdia_3160: DNA ligase, NAD-dependent [K01972; EC 6.5.1.2]
